Path2Models BMID000000140979: Zeatin biosynthesis
Organism: Salmonella pullorum (strain RKS5078 / SGSC2294)
1 reaction and 1 gene.
The model assigns no subsystems; reactions are grouped by the KEGG pathway of their KEGG reaction, so a group may be only a fragment of its pathway. Arrows are two-way because the pipeline did not curate directions.

1. delta2-isopentenyl-diphosphate:tRNA isopentenyltransferase, EC 2.5.1.75, 2.5.1.8
   Dimethylallyl diphosphate + polynucleotide <-> diphosphate(3-) + tRNA containing 6-isopentenyladenosine  (intracellular)
   Genes: SPUL_4350